Oxidative Phosphorylation in an organism or community that the file does not name
Subsystem of GCF_000311745_Av (hariszaf/metabolic_toy_model), a genome-scale metabolic model of an organism or community that the file does not name. It holds 8 reactions and 6 genes.
The model file names no subsystems; reactions are grouped by the subsystem or pathway that their identifiers have in BiGG, VMH, KEGG or MetaCyc, so a group may be only a fragment of its pathway.

- ATP [cytosol] + Calcium [extracellular space] + H2O [cytosol] -> ADP [cytosol] + Calcium [cytosol] + H+ [cytosol] + Phosphate [cytosol]. Calcium transport via ABC system (EC 3.6.3.8), encoded by NZ_HE978533_1_162.
- 2 Ferrocytochrome c C42H53FeN8O6S2 + 0.5 O2 -> 2 Ferricytochrome c C42H52FeN8O6S2 + H2O in the cytosol. CYO1b, no gene assigned.
- L-Lactate + Ubiquinone-8 -> Pyruvate + Ubiquinol-8 in the cytosol. L-Lactate dehydrogenase (ubiquinone) (EC 1.1.2.3), encoded by NZ_HE978532_1_471.
- H+ + Nicotinamide adenine dinucleotide phosphate - reduced + Oxidized thioredoxin -> Nicotinamide adenine dinucleotide phosphate + Reduced thioredoxin in the cytosol. Thioredoxin reductase (NADPH) (EC 1.6.4.5, 1.8.1.9), encoded by NZ_HE978531_1_297 or NZ_HE978532_1_611.
- L-Lactate + Menaquinone 8 -> Menaquinol 8 + Pyruvate in the cytosol. L-Lactate dehydrogenase (menaquinone) (EC 1.1.2.3), encoded by NZ_HE978532_1_471.
- 2 H+ [cytosol] + Menaquinol 8 [cytosol] + Nitrate [cytosol] -> H2O [cytosol] + 2 H+ [periplasm] + Menaquinone 8 [cytosol] + Nitrite [cytosol]. Nitrate reductase (Menaquinol-8) (periplasm), no gene assigned.
- H+ + Menaquinone 8 + Nicotinamide adenine dinucleotide phosphate - reduced -> Menaquinol 8 + Nicotinamide adenine dinucleotide phosphate in the cytosol. NADPH Quinone Reductase (Menaquinone-8), encoded by NZ_HE978532_1_386.
- 5 H+ + 3 Nicotinamide adenine dinucleotide - reduced + Nitrite -> 2 H2O + 3 Nicotinamide adenine dinucleotide + Ammonium in the cytosol. Nitrite Reductase (NADH) (EC 1.7.1.15, 1.7.1.4), encoded by NZ_HE978532_1_439.

Genes: NZ_HE978533_1_162, NZ_HE978532_1_471, NZ_HE978532_1_386, NZ_HE978532_1_439, NZ_HE978531_1_297, NZ_HE978532_1_611